One subsystem of Lactobacillus crispatus strain ATCC 33820 (Tjmoutinho/Lactobacillus), a genome-scale metabolic model of Lactobacillus crispatus: 3 reactions and 1 gene.
The model file names no subsystems; reactions are grouped by the subsystem or pathway that their identifiers have in BiGG, VMH, KEGG or MetaCyc, so a group may be only a fragment of its pathway.

1. rxn03650, EC 1.1.1.90
   NAD + 2-Methylbenzyl alcohol <=> NADH + H+ + o-Tolualdehyde  (cytosol)
   Genes: 47770__SBML_DOT@SBML_DOT__peg_._2021

2. 4-Methylbenzyl alcohol:NAD+ oxidoreductase, EC 1.1.1.90
   NAD + 4-Tolylcarbinol <=> NADH + H+ + p-Tolualdehyde  (cytosol)
   Genes: 47770__SBML_DOT@SBML_DOT__peg_._2021

3. Benzyl alcohol dehydrogenase, EC 1.1.1.90
   NAD + 3-methylbenzylalcohol <=> NADH + H+ + m-Tolualdehyde  (cytosol)
   Genes: 47770__SBML_DOT@SBML_DOT__peg_._2021

Subsystem: Xylene degradation